Anaplerotic Reactions in Saccharomyces cerevisiae S288C
Subsystem of cerevisiaeMod1a (notblank/Sacaromises-B-and-C), a genome-scale metabolic model of Saccharomyces cerevisiae S288C. It holds 8 reactions and 8 genes.
The model file names no subsystems; reactions are grouped by the subsystem or pathway that their identifiers have in BiGG, VMH, KEGG or MetaCyc, so a group may be only a fragment of its pathway.

1. Isocitrate lyase (ICL), EC 4.1.3.1
   Isocitrate -> Glyoxylate + Succinate  (cytosol)
   Genes: ICL1

2. Malate synthase (MALS), EC 2.3.3.9
   Acetyl-CoA + Glyoxylate + H2O -> Coenzyme A + H+ + L-Malate  (cytosol)
   Genes: DAL7 or MLS1

3. Malate synthase (MALSp), EC 2.3.3.9
   Acetyl-CoA + Glyoxylate + H2O -> Coenzyme A + H+ + L-Malate  (peroxisome/glyoxysome)
   Genes: DAL7 or MLS1

4. 2 methylcitrate synthase (MCITSm), EC 2.3.3.5
   H2O + Oxaloacetate + Propanoyl-CoA -> 2-Methylcitrate + Coenzyme A + H+  (mitochondria)
   Genes: CIT3

5. Aconitase  mitochondrial (ACONT3m)
   2-Methylcitrate <-> Methylisocitrate  (mitochondria)
   Genes: PDH1

6. Methylisocitrate lyase (MCITL2m), EC 4.1.3.30
   Methylisocitrate -> Pyruvate + Succinate  (mitochondria)
   Genes: ICL2

7. Inorganic diphosphatase (PPA), EC 3.6.1.1
   H2O + Diphosphate -> H+ + 2 Phosphate  (cytosol)
   Genes: IPP1

8. Phosphoenolpyruvate carboxykinase (PPCK), EC 4.1.1.49
   ATP + Oxaloacetate -> ADP + CO2 + Phosphoenolpyruvate  (cytosol)
   Genes: PCK1